A KEGG organism pathway
Organism: Yersinia pestis 91001 (biovar Microtus) (Prokaryotes > Bacteria > Enterobacteria > Yersinia)
Projected from a reference pathway through KEGG orthologs, so not all of it need apply to this organism.

[Reaction sequence 1]
1. Pyruvate => (S)-2-Acetolactate. (S)-2-Acetolactate + CO2 <=> 2 Pyruvate (R00226, EC 2.2.1.6). Catalysed by acetolactate synthase I/II/III large subunit: ilvB2 (YP_2079), ilvG (YP_3147), ilvI (YP_3646); acetolactate synthase I/III small subunit: ilvN (YP_2080), ilvH (YP_3647); acetolactate synthase II small subunit: ilvM (YP_3148).
2. (S)-2-Acetolactate <=> 3-Hydroxy-3-methyl-2-oxobutanoic acid (R05071, EC 1.1.1.86). Catalysed by ketol-acid reductoisomerase: ilvC (YP_3158).
3. 3-Hydroxy-3-methyl-2-oxobutanoic acid => (R)-2,3-Dihydroxy-3-methylbutanoate. (R)-2,3-Dihydroxy-3-methylbutanoate + NADP+ <=> 3-Hydroxy-3-methyl-2-oxobutanoic acid + NADPH + H+ (R04440, EC 1.1.1.86). Catalysed by ketol-acid reductoisomerase: ilvC.
* Alternative to steps 2-3: (S)-2-Acetolactate => (R)-2,3-Dihydroxy-3-methylbutanoate. (R)-2,3-Dihydroxy-3-methylbutanoate + NADP+ <=> (S)-2-Acetolactate + NADPH + H+ (R04439, EC 1.1.1.86). Catalysed by ketol-acid reductoisomerase: ilvC.
4. (R)-2,3-Dihydroxy-3-methylbutanoate => 3-Methyl-2-oxobutanoic acid. (R)-2,3-Dihydroxy-3-methylbutanoate <=> 3-Methyl-2-oxobutanoic acid + H2O (R04441, EC 4.2.1.9). Catalysed by dihydroxy-acid dehydratase: ilvD (YP_3150).
5. 3-Methyl-2-oxobutanoic acid <=> L-Valine. L-Valine + 2-Oxoglutarate <=> 3-Methyl-2-oxobutanoic acid + L-Glutamate (R01214, EC 2.6.1.42). Catalysed by branched-chain amino acid aminotransferase: ilvE (YP_3149).
6. New starting compound: 2-Oxobutanoate => (S)-2-Aceto-2-hydroxybutanoate. Pyruvate + 2-Oxobutanoate <=> (S)-2-Aceto-2-hydroxybutanoate + CO2 (R08648, EC 2.2.1.6). Catalysed by acetolactate synthase I/II/III large subunit: ilvB2, ilvG, ilvI; acetolactate synthase I/III small subunit: ilvN, ilvH; acetolactate synthase II small subunit: ilvM.
7. (S)-2-Aceto-2-hydroxybutanoate <=> (R)-3-Hydroxy-3-methyl-2-oxopentanoate (R05069, EC 1.1.1.86). Catalysed by ketol-acid reductoisomerase: ilvC.
8. (R)-3-Hydroxy-3-methyl-2-oxopentanoate => (R)-2,3-Dihydroxy-3-methylpentanoate. (R)-2,3-Dihydroxy-3-methylpentanoate + NADP+ <=> (R)-3-Hydroxy-3-methyl-2-oxopentanoate + NADPH + H+ (R05068, EC 1.1.1.86). Catalysed by ketol-acid reductoisomerase: ilvC.
9. (R)-2,3-Dihydroxy-3-methylpentanoate => (S)-3-Methyl-2-oxopentanoic acid. (R)-2,3-Dihydroxy-3-methylpentanoate <=> (S)-3-Methyl-2-oxopentanoic acid + H2O (R05070, EC 4.2.1.9). Catalysed by dihydroxy-acid dehydratase: ilvD.
10. (S)-3-Methyl-2-oxopentanoic acid <=> L-Isoleucine. L-Isoleucine + 2-Oxoglutarate <=> (S)-3-Methyl-2-oxopentanoic acid + L-Glutamate (R02199, EC 2.6.1.42). Catalysed by branched-chain amino acid aminotransferase: ilvE.

[Reaction sequence 2]
1. Oxaloacetate + Acetyl-CoA => Citrate. Citrate + CoA <=> Acetyl-CoA + H2O + Oxaloacetate (R00351, EC 2.3.3.1). Catalysed by citrate synthase: gltA (YP_1048).
2. Citrate => Isocitrate. Citrate <=> cis-Aconitate + H2O (R01325, EC 4.2.1.3). Catalysed by aconitate hydratase: acnA (YP_2019); aconitate hydratase 2 / 2-methylisocitrate dehydratase: acnB (YP_0270). Then: Isocitrate <=> cis-Aconitate + H2O (R01900, EC 4.2.1.3). Catalysed by aconitate hydratase: acnA; aconitate hydratase 2 / 2-methylisocitrate dehydratase: acnB. Alternatively: Citrate <=> Isocitrate (R01324, EC 4.2.1.3). Catalysed by aconitate hydratase: acnA; aconitate hydratase 2 / 2-methylisocitrate dehydratase: acnB.
3. Isocitrate => 2-Oxoglutarate. Isocitrate + NADP+ <=> Oxalosuccinate + NADPH + H+ (R01899, EC 1.1.1.42). Catalysed by isocitrate dehydrogenase: icdA (YP_1771). Then: Oxalosuccinate <=> 2-Oxoglutarate + CO2 (R00268, EC 1.1.1.42). Catalysed by isocitrate dehydrogenase: icdA. Alternatively: Isocitrate + NADP+ <=> 2-Oxoglutarate + CO2 + NADPH + H+ (R00267, EC 1.1.1.42). Catalysed by isocitrate dehydrogenase: icdA.

[Reaction sequence 3]
1. L-Glutamate => N-Acetyl-L-glutamate. Acetyl-CoA + L-Glutamate <=> CoA + N-Acetyl-L-glutamate (R00259, EC 2.3.1.1). Catalysed by amino-acid N-acetyltransferase: argA (YP_2828).
2. N-Acetyl-L-glutamate => N-Acetyl-L-glutamate 5-phosphate. ATP + N-Acetyl-L-glutamate <=> ADP + N-Acetyl-L-glutamate 5-phosphate (R02649, EC 2.7.2.8). Catalysed by acetylglutamate kinase: argB (YP_3124).
3. N-Acetyl-L-glutamate 5-phosphate => N-Acetyl-L-glutamate 5-semialdehyde. N-Acetyl-L-glutamate 5-semialdehyde + Orthophosphate + NADP+ <=> N-Acetyl-L-glutamate 5-phosphate + NADPH + H+ (R03443, EC 1.2.1.38). Catalysed by N-acetyl-gamma-glutamyl-phosphate reductase: argC (YP_3123).
4. N-Acetyl-L-glutamate 5-semialdehyde => N-Acetylornithine. N-Acetylornithine + 2-Oxoglutarate <=> N-Acetyl-L-glutamate 5-semialdehyde + L-Glutamate (R02283, EC 2.6.1.11). Catalysed by acetylornithine/N-succinyldiaminopimelate aminotransferase: argD (YP_0172).
5. N-Acetylornithine => L-Ornithine. N-Acetylornithine + H2O <=> Acetate + L-Ornithine (R00669, EC 3.5.1.16). Catalysed by acetylornithine deacetylase: argE2 (YP_3122).

[Reaction sequence 4]
1. 3-Methyl-2-oxobutanoic acid + Acetyl-CoA => alpha-Isopropylmalate. alpha-Isopropylmalate + CoA <=> Acetyl-CoA + 3-Methyl-2-oxobutanoic acid + H2O (R01213, EC 2.3.3.13). Catalysed by 2-isopropylmalate synthase: leuA (YP_3649).
2. alpha-Isopropylmalate => (2R,3S)-3-Isopropylmalate. alpha-Isopropylmalate <=> 2-Isopropylmaleate + H2O (R03968, EC 4.2.1.33). Catalysed by 3-isopropylmalate/(R)-2-methylmalate dehydratase large subunit: leuC (YP_3651); 3-isopropylmalate/(R)-2-methylmalate dehydratase small subunit: leuD (YP_3652). Then: (2R,3S)-3-Isopropylmalate <=> 2-Isopropylmaleate + H2O (R04001, EC 4.2.1.33). Catalysed by 3-isopropylmalate/(R)-2-methylmalate dehydratase large subunit: leuC; 3-isopropylmalate/(R)-2-methylmalate dehydratase small subunit: leuD.
3. (2R,3S)-3-Isopropylmalate => 4-Methyl-2-oxopentanoate. (2R,3S)-3-Isopropylmalate + NAD+ <=> (2S)-2-Isopropyl-3-oxosuccinate + NADH + H+ (R04426, EC 1.1.1.85). Catalysed by 3-isopropylmalate dehydrogenase: leuB2 (YP_3650). Then: 4-Methyl-2-oxopentanoate + CO2 <=> (2S)-2-Isopropyl-3-oxosuccinate (R01652). Non-enzymatic.

[Reaction sequence 5]
1. Pyruvate + Thiamin diphosphate => 2-(alpha-Hydroxyethyl)thiamine diphosphate. Pyruvate + Thiamin diphosphate <=> 2-(alpha-Hydroxyethyl)thiamine diphosphate + CO2 (R00014, EC 1.2.4.1, 2.2.1.6). Catalysed by pyruvate dehydrogenase E1 component: aceE (YP_0265); acetolactate synthase I/II/III large subunit: ilvB2, ilvG, ilvI; acetolactate synthase I/III small subunit: ilvN, ilvH; acetolactate synthase II small subunit: ilvM.
2. 2-(alpha-Hydroxyethyl)thiamine diphosphate + Enzyme N6-(lipoyl)lysine <=> [Dihydrolipoyllysine-residue acetyltransferase] S-acetyldihydrolipoyllysine + Thiamin diphosphate (R03270, EC 1.2.4.1). Catalysed by pyruvate dehydrogenase E1 component: aceE.
3. [Dihydrolipoyllysine-residue acetyltransferase] S-acetyldihydrolipoyllysine => Acetyl-CoA + Enzyme N6-(dihydrolipoyl)lysine. Acetyl-CoA + Enzyme N6-(dihydrolipoyl)lysine <=> CoA + [Dihydrolipoyllysine-residue acetyltransferase] S-acetyldihydrolipoyllysine (R02569, EC 2.3.1.12). Catalysed by pyruvate dehydrogenase E2 component (dihydrolipoyllysine-residue acetyltransferase): aceF (YP_0266).
* Alternative to steps 1-3: Pyruvate => Acetyl-CoA. Pyruvate + CoA + NAD+ <=> Acetyl-CoA + CO2 + NADH + H+ (R00209, EC 1.2.1.104). Catalysed by pyruvate dehydrogenase E1 component: aceE; dihydrolipoyl dehydrogenase: lpdA (YP_0268), lpd (YP_3131); pyruvate dehydrogenase E2 component (dihydrolipoyllysine-residue acetyltransferase): aceF. Alternatively: 2 Reduced ferredoxin + Acetyl-CoA + CO2 + 2 H+ <=> 2 Oxidized ferredoxin + Pyruvate + CoA (R01196, EC 1.2.7.1). Catalysed by pyruvate-ferredoxin/flavodoxin oxidoreductase: nifJ (YP_2120). Alternatively: Pyruvate + CoA + Oxidized flavodoxin <=> Acetyl-CoA + CO2 + Reduced flavodoxin (R10866, EC 1.2.8.1). Catalysed by pyruvate-ferredoxin/flavodoxin oxidoreductase: nifJ.
4. Enzyme N6-(dihydrolipoyl)lysine => Enzyme N6-(lipoyl)lysine. Enzyme N6-(dihydrolipoyl)lysine + NAD+ <=> Enzyme N6-(lipoyl)lysine + NADH + H+ (R07618, EC 1.8.1.4). Catalysed by dihydrolipoyl dehydrogenase: lpdA, lpd.

[Reaction sequence 6 (genes listed for only part of it)]
1. Pyruvate => (R)-2-Methylmalate. Reaction R07399. No gene is listed for this step.
2. (R)-2-Methylmalate => 2-Methylmaleate. (R)-2-Methylmalate <=> 2-Methylmaleate + H2O (R03896, EC 4.2.1.35). Catalysed by 3-isopropylmalate/(R)-2-methylmalate dehydratase large subunit: leuC; 3-isopropylmalate/(R)-2-methylmalate dehydratase small subunit: leuD.
3. 2-Methylmaleate => D-erythro-3-Methylmalate. 2-Methylmaleate + H2O <=> D-erythro-3-Methylmalate (R03898, EC 4.2.1.35). Catalysed by 3-isopropylmalate/(R)-2-methylmalate dehydratase large subunit: leuC; 3-isopropylmalate/(R)-2-methylmalate dehydratase small subunit: leuD.
4. D-erythro-3-Methylmalate => 2-Oxobutanoate. 2-Oxobutanoate + CO2 + NADH + H+ <=> D-erythro-3-Methylmalate + NAD+ (R00994, EC 1.1.1.85). Catalysed by 3-isopropylmalate dehydrogenase: leuB2.

[Further reactions]
* L-Aspartate => 4-Phospho-L-aspartate. ATP + L-Aspartate <=> ADP + 4-Phospho-L-aspartate (R00480, EC 2.7.2.4). Catalysed by aspartate kinase: lysC2 (YP_3081).
* 4-Phospho-L-aspartate => L-Aspartate 4-semialdehyde. L-Aspartate 4-semialdehyde + Orthophosphate + NADP+ <=> 4-Phospho-L-aspartate + NADPH + H+ (R02291, EC 1.2.1.11). Catalysed by aspartate-semialdehyde dehydrogenase: asd2 (YP_3311).
* 2-Oxoglutarate <=> L-Glutamate. L-Alanine + 2-Oxoglutarate <=> Pyruvate + L-Glutamate (R00258, EC 2.6.1.2). Catalysed by alanine-synthesizing transaminase: aat2 (YP_2369).
* Links 2-Oxoglutarate + L-Phenylalanine and L-Glutamate + Phenylpyruvate. L-Phenylalanine + 2-Oxoglutarate <=> Phenylpyruvate + L-Glutamate (R00694, EC 2.6.1.1). Catalysed by aspartate aminotransferase: aspC (YP_1183).
* Links 2-Oxoglutarate + L-Tyrosine and L-Glutamate + 3-(4-Hydroxyphenyl)pyruvate. L-Tyrosine + 2-Oxoglutarate <=> 3-(4-Hydroxyphenyl)pyruvate + L-Glutamate (R00734, EC 2.6.1.1). Catalysed by aspartate aminotransferase: aspC.
* 2-Oxoglutarate => Succinyl-CoA. 2-Oxoglutarate + CoA + NAD+ <=> Succinyl-CoA + CO2 + NADH + H+ (R08549, EC 1.2.1.105). Catalysed by 2-oxoglutarate dehydrogenase E1 component: sucA (YP_1043); dihydrolipoyl dehydrogenase: lpdA, lpd; 2-oxoglutarate dehydrogenase E2 component (dihydrolipoamide succinyltransferase): sucB (YP_1042).
* 2-Oxoadipate => Glutaryl-CoA. 2-Oxoadipate + CoA + NAD+ <=> Glutaryl-CoA + CO2 + NADH + H+ (R01933, EC 1.2.1.-). Catalysed by dihydrolipoyl dehydrogenase: lpdA, lpd; 2-oxoglutarate dehydrogenase E2 component (dihydrolipoamide succinyltransferase): sucB.
* 2-Oxoadipate <=> L-2-Aminoadipate. L-2-Aminoadipate + 2-Oxoglutarate <=> 2-Oxoadipate + L-Glutamate (R01939, EC 2.6.1.39). Catalysed by 2-aminoadipate transaminase: aRO81 (YP_1678).
* 3-Methyl-2-oxobutanoic acid => 2-Methylpropanoyl-CoA. 3-Methyl-2-oxobutanoic acid + CoA + NAD+ <=> 2-Methylpropanoyl-CoA + CO2 + NADH + H+ (R01210, EC 1.2.1.25). Catalysed by dihydrolipoyl dehydrogenase: lpdA, lpd.
* 2-Oxobutanoate <=> (S)-2-Aminobutanoate. (S)-2-Aminobutanoate + 2-Oxoglutarate <=> 2-Oxobutanoate + L-Glutamate (R10991, EC 2.6.1.42). Catalysed by branched-chain amino acid aminotransferase: ilvE.
* (S)-3-Methyl-2-oxopentanoic acid => (S)-2-Methylbutanoyl-CoA. (S)-3-Methyl-2-oxopentanoic acid + CoA + NAD+ <=> (S)-2-Methylbutanoyl-CoA + CO2 + NADH + H+ (R03171, EC 1.2.1.25). Catalysed by dihydrolipoyl dehydrogenase: lpdA, lpd.
* Oxaloacetate <=> L-Aspartate. L-Aspartate + 2-Oxoglutarate <=> Oxaloacetate + L-Glutamate (R00355, EC 2.6.1.1). Catalysed by aspartate aminotransferase: aspC.
* alpha-Isopropylmalate => (2R,3S)-3-Isopropylmalate. (2R,3S)-3-Isopropylmalate <=> alpha-Isopropylmalate (R10170, EC 4.2.1.33). Catalysed by 3-isopropylmalate/(R)-2-methylmalate dehydratase large subunit: leuC; 3-isopropylmalate/(R)-2-methylmalate dehydratase small subunit: leuD.
* (2R,3S)-3-Isopropylmalate => 4-Methyl-2-oxopentanoate. (2R,3S)-3-Isopropylmalate + NAD+ <=> 4-Methyl-2-oxopentanoate + CO2 + NADH + H+ (R10052, EC 1.1.1.85). Catalysed by 3-isopropylmalate dehydrogenase: leuB2.
* 4-Methyl-2-oxopentanoate <=> L-Leucine. L-Leucine + 2-Oxoglutarate <=> 4-Methyl-2-oxopentanoate + L-Glutamate (R01090, EC 2.6.1.42). Catalysed by branched-chain amino acid aminotransferase: ilvE.
* 4-Methyl-2-oxopentanoate => 3-Methylbutanoyl-CoA. 4-Methyl-2-oxopentanoate + CoA + NAD+ <=> 3-Methylbutanoyl-CoA + CO2 + NADH + H+ (R01651, EC 1.2.1.25). Catalysed by dihydrolipoyl dehydrogenase: lpdA, lpd.
* L-Alanine <=> Pyruvate. L-Alanine + Glyoxylate <=> Pyruvate + Glycine (R00369, EC 2.6.1.-). Catalysed by 2-aminoadipate transaminase: aRO81.
* 2-(2'-Methylthio)ethylmalic acid <=> 3-(2'-Methylthio)ethylmalic acid (R08620, EC 4.2.1.170). Catalysed by 3-isopropylmalate/(R)-2-methylmalate dehydratase large subunit: leuC.
* Links 2-Oxo-5-methylthiopentanoic acid and Homomethionine. 2-Oxo-5-methylthiopentanoic acid + L-Amino acid <=> Homomethionine + 2-Oxo acid (R08622, EC 2.6.1.-). Catalysed by branched-chain amino acid aminotransferase: ilvE.
* 2-(3'-Methylthio)propylmalic acid <=> 3-(3'-Methylthio)propylmalic acid (R08624, EC 4.2.1.170). Catalysed by 3-isopropylmalate/(R)-2-methylmalate dehydratase large subunit: leuC.
* Links 2-Oxo-6-methylthiohexanoic acid and Dihomomethionine. 2-Oxo-6-methylthiohexanoic acid + L-Amino acid <=> Dihomomethionine + 2-Oxo acid (R08626, EC 2.6.1.-). Catalysed by branched-chain amino acid aminotransferase: ilvE.
* 2-(4'-Methylthio)butylmalic acid <=> 3-(4'-Methylthio)butylmalic acid (R08628, EC 4.2.1.170). Catalysed by 3-isopropylmalate/(R)-2-methylmalate dehydratase large subunit: leuC.
* 2-(5'-Methylthio)pentylmalic acid <=> 3-(5'-Methylthio)pentylmalic acid (R08634, EC 4.2.1.170). Catalysed by 3-isopropylmalate/(R)-2-methylmalate dehydratase large subunit: leuC.
* 2-(6'-Methylthio)hexylmalic acid <=> 3-(6'-Methylthio)hexylmalic acid (R08641, EC 4.2.1.170). Catalysed by 3-isopropylmalate/(R)-2-methylmalate dehydratase large subunit: leuC.
* 2-(7'-Methylthio)heptylmalic acid <=> 3-(7'-Methylthio)heptylmalic acid (R08645, EC 4.2.1.170). Catalysed by 3-isopropylmalate/(R)-2-methylmalate dehydratase large subunit: leuC.

Name of this pathway: 2-Oxocarboxylic acid metabolism - Yersinia pestis 91001 (biovar Microtus)
KEGG pathway ypm01210
Class: Pathway map

2-Oxocarboxylic acids, also called 2-oxo acids and alpha-keto acids, are the most elementary set of metabolites that includes pyruvate (2-oxopropanoate), 2-oxobutanoate, oxaloacetate (2-oxosuccinate) and 2-oxoglutarate. This diagram illustrates the architecture of chain extension and modification reaction modules for 2-oxocarboxylic acids. The chain extension module RM001 is a tricarboxylic pathway where acetyl-CoA derived carbon is used to extend the chain length by one. The chain modification modules RM002 (including RM032) and RM033, together with a reductive amination step (RC00006 or RC00036), generate basic and branched-chain amino acids, respectively. The modification module RM030 is used in the biosynthesis of glucosinolates, a class of plant secondary metabolites, for conversion to oxime followed by addition of thio-glucose moiety. Furthermore, the chain extension from 2-oxoadipate to 2-oxosuberate is followed by coenzyme B biosynthesis in methonogenic archaea.

[Modules complete in this genome]
* Valine/isoleucine biosynthesis, pyruvate => valine / 2-oxobutanoate => isoleucine (M00019)
* Ornithine biosynthesis, glutamate => ornithine (M00028)
* Citrate cycle, first carbon oxidation, oxaloacetate => 2-oxoglutarate (M00010)
* Citrate cycle, second carbon oxidation, 2-oxoglutarate => oxaloacetate (M00011)
* Leucine biosynthesis, 2-oxoisovalerate => 2-oxoisocaproate (M00432)
* Pyruvate oxidation, pyruvate => acetyl-CoA (M00307)

[Related pathways]
* Citrate cycle (TCA cycle); Arginine biosynthesis; Alanine, aspartate and glutamate metabolism; Glycine, serine and threonine metabolism; Cysteine and methionine metabolism; Valine, leucine and isoleucine biosynthesis; Lysine biosynthesis; Lysine degradation; Pyruvate metabolism; Propanoate metabolism; Methane metabolism
